KBase model GCF_001572725.1: Tryptophan metabolism
Organism: Serratia rubidaea
4 reactions and 6 genes.
The model file names no subsystems; reactions are grouped by the subsystem or pathway that their identifiers have in BiGG, VMH, KEGG or MetaCyc, so a group may be only a fragment of its pathway.

reaction | equation | compartment | EC | gene rule | PMID
rxn00484_c0: L-Tryptophan decarboxy-lyase | L-Tryptophan + H+ => CO2 + Tryptamine | cytosol | 4.1.1.105, 4.1.1.28 | AXX16_RS10925 | -
rxn01450_c0: 3-(indol-3-yl)pyruvate carboxy-lyase [(2-indol-3-yl)acetaldehyde-forming] | H+ + Indolepyruvate => CO2 + Indoleacetaldehyde | cytosol | 4.1.1.43, 4.1.1.74 | AXX16_RS10925 or AXX16_RS20540 | -
rxn02222_c0: Indole-3-acetamide amidohydrolase | H2O + Indole-3-acetamide => NH3 + Indoleacetate | cytosol | 3.5.1.4 | AXX16_RS20795 or AXX16_RS14795 | -
rxn00478_c0: L-tryptophan:oxygen 2,3-oxidoreductase (decyclizing) | O2 + L-Tryptophan => N-Formylkynurenine | cytosol | 1.13.11.11, 1.13.11.52 | AXX16_RS02200 and AXX16_RS11125 | -